Path2Models BMID000000141877: genome-scale metabolic model of Streptomyces avermitilis (strain ATCC 31267 / DSM 46492 / JCM 5070 / NCIMB 12804 / NRRL 8165 / MA-4680)
Generated automatically from KEGG and MetaCyc with the SuBliMinaL Toolbox for the Path2Models project (PMID 24180668). The file also holds 2459 placeholder transport steps without genes, one for each metabolite, which are not listed.

The model has 2519 reactions, 4854 metabolites and 2415 genes. Metabolites by compartment: intracellular 2411, extracellular 2410, biomass 33.
The model assigns no subsystems; reactions are grouped by the KEGG pathway of their KEGG reaction, so a group may be only a fragment of its pathway. Arrows are two-way because the pipeline did not curate directions.

Subsystems (reactions, genes):
- Reactions with no subsystem: 983, 983
- Purine metabolism: 100, 157
- Arginine and proline metabolism: 66, 135
- Pyrimidine metabolism: 66, 84
- Porphyrin and chlorophyll metabolism: 57, 59
- Glycine, serine and threonine metabolism: 49, 105
- Glycolysis / Gluconeogenesis: 48, 124
- Pyruvate metabolism: 46, 104
- Fatty acid biosynthesis: 46, 47
- Cysteine and methionine metabolism: 46, 57
- Amino sugar and nucleotide sugar metabolism: 41, 83
- Glyoxylate and dicarboxylate metabolism: 40, 91
- Methane metabolism: 36, 95
- Starch and sucrose metabolism: 35, 57
- Fatty acid degradation: 35, 85
- Carbon fixation pathways in prokaryotes: 33, 105
- Biosynthesis of 12-, 14- and 16-membered macrolides: 32, 8
- Alanine, aspartate and glutamate metabolism: 31, 76
- Pentose phosphate pathway: 30, 62
- Benzoate degradation: 30, 69
- Valine, leucine and isoleucine degradation: 29, 64
- Phenylalanine, tyrosine and tryptophan biosynthesis: 29, 44
- Galactose metabolism: 27, 46
- Butanoate metabolism: 27, 83
- Citrate cycle (TCA cycle): 26, 56
- Fatty acid elongation: 26, 42
- Phenylalanine metabolism: 26, 71
- Aminoacyl-tRNA biosynthesis: 25, 56
- Propanoate metabolism: 24, 50
- Tyrosine metabolism: 24, 44
- Valine, leucine and isoleucine biosynthesis: 24, 33
- Nicotinate and nicotinamide metabolism: 24, 34
- Aminobenzoate degradation: 23, 40
- Pantothenate and CoA biosynthesis: 23, 50
- Chlorocyclohexane and chlorobenzene degradation: 23, 10
- Carbon fixation in photosynthetic organisms: 22, 51
- One carbon pool by folate: 22, 27
- Fructose and mannose metabolism: 21, 38
- Glutathione metabolism: 20, 28
- Glycerophospholipid metabolism: 20, 42
- Histidine metabolism: 20, 43
- Streptomycin biosynthesis: 20, 20
- Folate biosynthesis: 20, 23
- Terpenoid backbone biosynthesis: 18, 33
- Tryptophan metabolism: 17, 57
- Ubiquinone and other terpenoid-quinone biosynthesis: 17, 17
- Lysine biosynthesis: 17, 37
- Biotin metabolism: 17, 24
- Sulfur metabolism: 16, 32
- Peptidoglycan biosynthesis: 16, 25
- Vitamin B6 metabolism: 16, 12
- beta-Alanine metabolism: 15, 32
- Nitrogen metabolism: 15, 38
- Inositol phosphate metabolism: 14, 17
- Biosynthesis of unsaturated fatty acids: 14, 30
- Lysine degradation: 14, 46
- Sesquiterpenoid and triterpenoid biosynthesis: 14, 11
- Chloroalkane and chloroalkene degradation: 13, 24
- Riboflavin metabolism: 13, 28
- Carotenoid biosynthesis: 13, 9
- Selenocompound metabolism: 11, 18
- Thiamine metabolism: 11, 15
- Pentose and glucuronate interconversions: 10, 24
- Taurine and hypotaurine metabolism: 10, 23
- Cyanoamino acid metabolism: 10, 26
- alpha-Linolenic acid metabolism: 10, 34
- Glycerolipid metabolism: 9, 31
- Xylene degradation: 9, 20
- Toluene degradation: 9, 15
- Phenylpropanoid biosynthesis: 9, 8
- Ascorbate and aldarate metabolism: 8, 18
- Atrazine degradation: 8, 15
- Styrene degradation: 8, 19
- Polycyclic aromatic hydrocarbon degradation: 8, 16
- Dioxin degradation: 8, 18
- Steroid degradation: 8, 10
- D-Glutamine and D-glutamate metabolism: 7, 28
- Geraniol degradation: 7, 27
- Bisphenol degradation: 7, 11
- Naphthalene degradation: 7, 10
- C5-Branched dibasic acid metabolism: 6, 15
- Tropane, piperidine and pyridine alkaloid biosynthesis: 6, 8
- D-Arginine and D-ornithine metabolism: 6, 1
- Sphingolipid metabolism: 6, 11
- Limonene and pinene degradation: 6, 21
- Biosynthesis of type II polyketide products: 6, 5
- Synthesis and degradation of ketone bodies: 5, 14
- Isoquinoline alkaloid biosynthesis: 5, 10
- Polyketide sugar unit biosynthesis: 5, 7
- Biosynthesis of type II polyketide backbone: 5, 4
- Penicillin and cephalosporin biosynthesis: 4, 9
- Lipoic acid metabolism: 4, 2
- Glucosinolate biosynthesis: 3, 7
- Betalain biosynthesis: 3, 5
- Caprolactam degradation: 3, 16
- D-Alanine metabolism: 3, 5
- Butirosin and neomycin biosynthesis: 3, 12
- Arachidonic acid metabolism: 3, 3
- N-Glycan biosynthesis: 3, 3
- Retinol metabolism: 3, 10
- Biosynthesis of siderophore group nonribosomal peptides: 3, 2
- Novobiocin biosynthesis: 2, 6
- Fluorobenzoate degradation: 2, 1
- Biosynthesis of vancomycin group antibiotics: 2, 3
- Ethylbenzene degradation: 2, 9
- Primary bile acid biosynthesis: 2, 1
- Ether lipid metabolism: 2, 1
- Glycosphingolipid biosynthesis - ganglio series: 2, 3
- Glycosaminoglycan degradation: 2, 3
- Linoleic acid metabolism: 2, 6
- Monoterpenoid biosynthesis: 2, 0
- Steroid biosynthesis: 2, 2
- Benzoxazinoid biosynthesis: 1, 3
- Tetracycline biosynthesis: 1, 3
- Aflatoxin biosynthesis: 1, 3
- Nitrotoluene degradation: 1, 3
- Zeatin biosynthesis: 1, 1
- Lipopolysaccharide biosynthesis: 1, 2
- Phosphonate and phosphinate metabolism: 1, 1
- Stilbenoid, diarylheptanoid and gingerol biosynthesis: 1, 8
- Biosynthesis of ansamycins: 1, 3
- Caffeine metabolism: 1, 1

Biomass reaction BIOMASS_REACTION: glycine + L-tyrosine zwitterion + L-aspartate(1-) + L-lysinium(1+) + L-threonine zwitterion + L-isoleucine zwitterion + L-leucine zwitterion + L-valine zwitterion + L-argininium(1+) + L-asparagine zwitterion + glutamate(1-) + L-glutamine zwitterion + L-proline + L-histidine zwitterion + L-alanine zwitterion + L-serine + L-cysteine zwitterion + L-methionine zwitterion + L-phenylalanine + L-tryptophan zwitterion + AMP + GMP(3-) + CMP + UMP(2-) + dAMP + dGMP(2-) + dCMP(2-) + dTMP + glycogen + ATP => ADP + phosphate + biomass